Cardiolipin Biosynthesis CL(16:1(9Z)/16:1(9Z)/18:4(6Z,9Z,12Z,15Z)/16:1(9Z)) (SMP0284107)

Organism: Mus musculus
Category: Metabolite Pathway / Metabolic

Summary:
Cardiolipin (CL) is an important component of the inner mitochondrial membrane where it constitutes about 20% of the total lipid composition. It is essential for the optimal function of numerous enzymes that are involved in mitochondrial energy metabolism (Wikipedia). Cardiolipin biosynthesis occurs mainly in the mitochondria, but there also exists an alternative synthesis route for CDP-diacylglycerol that takes place in the endoplasmic reticulum. This second route may supplement this pathway. All membrane-localized enzymes are coloured dark green in the image. First, dihydroxyacetone phosphate (or glycerone phosphate) from glycolysis is used by the cytosolic enzyme glycerol-3-phosphate dehydrogenase [NAD(+)] to synthesize sn-glycerol 3-phosphate. Second, the mitochondrial outer membrane enzyme glycerol-3-phosphate acyltransferase esterifies an acyl-group to the sn-1 position of sn-glycerol 3-phosphate to form 1-acyl-sn-glycerol 3-phosphate (lysophosphatidic acid or LPA). Third, the enzyme 1-acyl-sn-glycerol-3-phosphate acyltransferase converts LPA into phosphatidic acid (PA or 1,2-diacyl-sn-glycerol 3-phosphate) by esterifying an acyl-group to the sn-2 position of the glycerol backbone. PA is then transferred to the inner mitochondrial membrane to continue cardiolipin synthesis. Fourth, magnesium-dependent phosphatidate cytidylyltransferase catalyzes the conversion of PA into CDP-diacylglycerol. Fifth, CDP-diacylglycerol--glycerol-3-phosphate 3-phosphatidyltransferase synthesizes phosphatidylglycerophosphate (PGP). Sixth, phosphatidylglycerophosphatase and protein-tyrosine phosphatase dephosphorylates PGP to form phosphatidylglycerol (PG). Last, cardiolipin synthase catalyzes the synthesis of cardiolipin by transferring a phosphatidyl group from a second CDP-diacylglycerol to PG. It requires a divalent metal cation cofactor.

References:
PMID 3027100, PMID 3755721, PMID 3015943, PMID 1721057, PMID 16682971, PMID 16141072